1496.5909.PATRIC.KEGGprot.bhi (csbl/cdifficile_diet_interactions): Tyrosine metabolism
Organism: an organism or community that the file does not name
5 reactions and 7 genes.
The model file names no subsystems; reactions are grouped by the subsystem or pathway that their identifiers have in BiGG, VMH, KEGG or MetaCyc, so a group may be only a fragment of its pathway.
Gene identifiers with a prefix, such as pdc:CDIF630_03291, appear to be sequence matches in KEGG and can belong to other species.

1. 3,4-Dihydroxyphenylglycolaldehyde Reductase (rxn38318_c), EC 1.1.1.1
   3,4-Dihydroxymandelaldehyde + NADH + H+ <=> 3,4-Dihydroxyphenylethyleneglycol + NAD  (cytosol)
   Genes: pdc:CDIF630_03291 or toc:Toce_0214 or cdc:CD196_2753 or pfu:PF0075 or cdc:CD196_0353

2. 3-Fumarylpyruvate Fumarylhydrolase (rxn00801_c), EC 3.7.1.-, 3.7.1.20, 3.7.1.5
   3-Fumarylpyruvate + H2O => Fumarate + Pyruvate + H+  (cytosol)
   Genes: aqt:FN924_17550 or gej:A0V43_04730

3. Homogentisate:oxygen 1,2-oxidoreductase (decyclizing) (rxn01825_c), EC 1.13.11.5
   O2 + Homogentisate => 4-Maleylacetoacetate + H+  (cytosol)

4. 4-Maleylacetoacetate cis-trans-isomerase (rxn02276_c), EC 5.2.1.2
   4-Maleylacetoacetate <=> Fumarylacetoacetate  (cytosol)

5. 4-Fumarylacetoacetate Fumarylhydrolase (rxn00993_c), EC 3.7.1.2
   Fumarylacetoacetate + H2O => H+ + Fumarate + Acetoacetate  (cytosol)